One subsystem of Path2Models BMID000000141008, a genome-scale metabolic model of Yersinia enterocolitica serotype O:8 / biotype 1B (strain 8081): 16 reactions and 20 genes.
The model assigns no subsystems; reactions are grouped by the KEGG pathway of their KEGG reaction, so a group may be only a fragment of its pathway. Arrows are two-way because the pipeline did not curate directions.

reaction | equation | compartment | EC | gene rule | PMID
Biotinyl-5'-AMP:apo-[carboxylase] ligase (AMP-forming) | H(+) + AMP + Holo-[carboxylase] <=> biotinyl-5'-AMP + Apo-[carboxylase] | intracellular | 6.3.4.10, 6.3.4.11, 6.3.4.15, 6.3.4.9 | YE0275 | -
biotin:CoA ligase (AMP-forming) | H(+) + ATP + biotin <=> diphosphate(3-) + biotinyl-5'-AMP | intracellular | 6.2.1.11, 6.3.4.10, 6.3.4.11, 6.3.4.15, 6.3.4.9 | YE0275 | -
7,8-Diaminononanoate:carbon-dioxide cyclo-ligase | 3 H(+) + dethiobiotin(1-) + ADP + phosphate <=> 7,8-diaminononanoate cation + CO(2) + ATP | intracellular | 6.3.3.3 | YE2024 or YE2904 | -
6-Carboxyhexanoyl-CoA:L-alanine C-carboxyhexanoyltransferase (decarboxylating) | H(+) + L-alanine zwitterion + pimeloyl-CoA(5-) <=> 8-amino-7-oxononanoic acid zwitterion + CoA + CO(2) | intracellular | 2.3.1.47 | YE2906 | -
S-Adenosyl-L-methionine:8-amino-7-oxononanoate aminotransferase | 8-amino-7-oxononanoic acid zwitterion + S-adenosyl-L-methionine <=> 7,8-diaminononanoate cation + S-adenosyl-4-methylthio-2-oxobutanoate | intracellular | 2.6.1.62 | YE2908 | -
RXN-11484.c | 8-amino-7-oxononanoic acid zwitterion + CO(2) + holo-[acyl-carrier protein] <=> Pimelyl-[acyl-carrier protein] + L-alanine zwitterion | intracellular | 2.3.1.47 | YE2906 | -
pimelyl-[acyl-carrier protein] methyl ester hydrolase | Pimelyl-[acyl-carrier protein] + methanol <=> Pimelyl-[acyl-carrier protein] methyl ester + H2O | intracellular | 3.1.1.85 | YE3995 | -
glutaryl-[acp]-methyl-ester:malonyl-[acyl-carrier protein] C-acyltransferase (decarboxylating) | CO(2) + holo-[acyl-carrier protein] + 3-Ketopimeloyl-[acp] methyl ester <=> carboxyacetyl-[acyl-carrier protein] + Glutaryl-[acp] methyl ester | intracellular | 2.3.1.179, 2.3.1.41 | YE0908 or YE1287 or YE0795 or YE0911 or YE1576 or YE1637 | -
S-adenosyl-L-methionine:malonyl-CoA O-methyltransferase | H(+) + S-adenosyl-L-homocysteine + Malonyl-[acp] methyl ester <=> S-adenosyl-L-methionine + carboxyacetyl-[acyl-carrier protein] | intracellular | 2.1.1.197 | YE2905 | -
dethiobiotin:sulfur sulfurtransferase | 2 H(+) + dethiobiotin(1-) + 2 S-adenosyl-L-methionine + 2 e(-) + a sulfur acceptor <=> biotin + 2 5'-deoxyadenosine + 2 L-methionine zwitterion | intracellular | 2.8.1.6 | YE2907 | -
Biotin sulfoxide reductase | H2O + biotin + NADP(+) <=> H(+) + biotinate sulfoxide + NADPH | intracellular | 1.-.-.- | YE3330 | -
malonyl-[acyl-carrier protein]-methyl-ester:malonyl-[acyl-carrier protein] C-acyltransferase | CO(2) + holo-[acyl-carrier protein] + 3-Ketoglutaryl-[acp] methyl ester <=> carboxyacetyl-[acyl-carrier protein] + Malonyl-[acp] methyl ester | intracellular | 2.3.1.179, 2.3.1.41 | YE0908 or YE1287 or YE0795 or YE0911 or YE1576 or YE1637 | -
3-hydroxyglutaryl-[acp]-methyl-ester:NADP+ oxidoreductase | H(+) + NADPH + 3-Ketoglutaryl-[acp] methyl ester <=> NADP(+) + 3-Hydroxyglutaryl-[acp] methyl ester | intracellular | 1.1.1.100 | YE0798 or YE0910 or YE1635 or YE2069 | -
3-hydroxyglutaryl-[acp]-methyl-ester hydro-lyase | H2O + Enoylglutaryl-[acp] methyl ester <=> 3-Hydroxyglutaryl-[acp] methyl ester | intracellular | 4.2.1.59 | YE3273 | -
3-hydroxypimeloyl-[acp]-methyl-ester:NADP+ oxidoreductase | H(+) + NADPH + 3-Ketopimeloyl-[acp] methyl ester <=> NADP(+) + 3-Hydroxypimeloyl-[acp] methyl ester | intracellular | 1.1.1.100 | YE0798 or YE0910 or YE1635 or YE2069 | -
3-hydroxypimeloyl-[acp]-methyl-ester hydro-lyase | H2O + Enoylpimeloyl-[acp] methyl ester <=> 3-Hydroxypimeloyl-[acp] methyl ester | intracellular | 4.2.1.59 | YE3273 | -

Subsystem: Biotin metabolism